Model Exported from COBRA Toolbox (emilpaulitz/PCM): Lightreactions
Organism: an organism or community that the file does not name
7 reactions and 80 genes.

reaction | equation | compartment | EC | gene rule | PMID
ATP phosphohydrolase | H2O, water + Adenosine 5-triphosphate -> Adenosine 5-diphosphate + Orthophosphate + H+, proton | chloroplast | 3.6.1.5, 3.6.1.8, 3.6.1.15, 3.6.1.-, 7.1.2.2 | ATSus_1_1G28590 and ATSus_1_5G64770 | -
ATPase_h | Adenosine 5-diphosphate [chloroplast] + Orthophosphate [chloroplast] + 4 H+, proton [thylakoidLumen] <-> H2O, water [chloroplast] + Adenosine 5-triphosphate [chloroplast] + 3 H+, proton [chloroplast] | several | 3.6.3.14 | ATSus_1_CG10030 and AtCg00130 and AtCg00140 and ATSus_1_CG10040 and (ATSus_1_CG10210 or ATSus_1_CG10300) and (ATSus_1_CG10220 or ATSus_1_CG10310) | -
photosystem II | 2 H2O, water [chloroplast] + 4 H+, proton [chloroplast] + 4 Photon [chloroplast] + 2 Plastoquinone-9 [chloroplast] -> O2, oxygen [chloroplast] + 2 Plastoquinol-9 [chloroplast] + 4 H+, proton [thylakoidLumen] | several | 1.10.3.9 | (ATSus_1_CG10020 and AtCg00070 and AtCg00080 and AtCg00220 and AtCg00270 and (ATSus_1_CG10100 or ATSus_1_CG10140) and AtCg00300 and AtCg00550 and AtCg00560 and AtCg00570 and AtCg00580 and (ATSus_1_CG10400 or ATSus_1_CG10480 or ATSus_1_CG10520 or ATSus_1_CG10630) and AtCg00690 and AtCg00700 and AtCg00710 and ATSus_1_1G15530 and ATSus_1_1G42670 and ATSus_1_1G60050 and ATSus_1_1G70790 and ATSus_1_2G14060 and ATSus_1_2G29660 and ATSus_1_3G30300 and (ATSus_1_3G46670 or ATSus_1_5G65130) and ATSus_1_4G14130) or (ATSus_1_CG10020 and AtCg00070 and AtCg00080 and AtCg00220 and AtCg00270 and (ATSus_1_CG10100 or ATSus_1_CG10140) and AtCg00300 and AtCg00550 and AtCg00560 and AtCg00570 and AtCg00580 and (ATSus_1_CG10400 or ATSus_1_CG10480 or ATSus_1_CG10520 or ATSus_1_CG10630) and AtCg00690 and AtCg00700 and AtCg00710 and ATSus_1_1G15530 and ATSus_1_1G42670 and ATSus_1_1G60050 and ATSus_1_1G70790 and ATSus_1_2G14060 and ATSus_1_2G29660 and ATSus_1_3G30300 and (ATSus_1_3G46670 or ATSus_1_5G65130) and ATSus_1_4G28400) or (ATSus_1_CG10020 and AtCg00070 and AtCg00080 and AtCg00220 and AtCg00270 and (ATSus_1_CG10100 or ATSus_1_CG10140) and AtCg00300 and AtCg00550 and AtCg00560 and AtCg00570 and AtCg00580 and (ATSus_1_CG10400 or ATSus_1_CG10480 or ATSus_1_CG10520 or ATSus_1_CG10630) and AtCg00690 and AtCg00700 and AtCg00710 and ATSus_1_1G15530 and ATSus_1_1G42670 and ATSus_1_1G60050 and ATSus_1_1G70790 and ATSus_1_2G14060 and ATSus_1_2G29660 and ATSus_1_3G30300 and ATSus_1_4G14130 and (ATSus_1_3G46670 or ATSus_1_5G65130)) or (ATSus_1_CG10020 and AtCg00070 and AtCg00080 and AtCg00220 and AtCg00270 and (ATSus_1_CG10100 or ATSus_1_CG10140) and AtCg00300 and AtCg00550 and AtCg00560 and AtCg00570 and AtCg00580 and (ATSus_1_CG10400 or ATSus_1_CG10480 or ATSus_1_CG10520 or ATSus_1_CG10630) and AtCg00690 and AtCg00700 and AtCg00710 and ATSus_1_1G15530 and ATSus_1_1G42670 and ATSus_1_1G60050 and ATSus_1_1G70790 and ATSus_1_2G14060 and ATSus_1_2G29660 and ATSus_1_3G30300 and ATSus_1_4G28400 and (ATSus_1_3G46670 or ATSus_1_5G65130)) | -
Plastoquinol:oxidized-plastocyanin oxidoreductase | 2 H+, proton [chloroplast] + 2 Oxidized plastocyanin [chloroplast] + Plastoquinol-9 [chloroplast] -> 2 Reduced plastocyanin [chloroplast] + Plastoquinone-9 [chloroplast] + 4 H+, proton [thylakoidLumen] | several | 7.1.1.6 | ATSus_1_4G13570 | -
photosystem I | Oxidized ferredoxin + Photon + Reduced plastocyanin -> Reduced ferredoxin + Oxidized plastocyanin | chloroplast | 1.97.1.12 | ((ATSus_1_CG10120 or ATSus_1_CG10160) and (ATSus_1_CG10130 or ATSus_1_CG10170) and AtCg00510 and AtCg00630 and AtCg01060 and (ATSus_1_1G12020 or ATSus_1_4G13070) and ATSus_1_1G17190 and ATSus_1_1G37070 and ATSus_1_1G37990 and (ATSus_1_1G47600 or ATSus_1_3G25340) and ATSus_1_1G50790 and ATSus_1_2G20060 and ATSus_1_2G45710 and ATSus_1_4G19820 and ATSus_1_5G62530) or ((ATSus_1_CG10120 or ATSus_1_CG10160) and (ATSus_1_CG10130 or ATSus_1_CG10170) and AtCg00510 and AtCg00630 and AtCg01060 and (ATSus_1_1G12020 or ATSus_1_4G13070) and ATSus_1_1G17190 and ATSus_1_1G37070 and ATSus_1_1G37990 and ATSus_1_1G50790 and ATSus_1_2G20060 and ATSus_1_2G45710 and (ATSus_1_1G47600 or ATSus_1_3G25340) and ATSus_1_4G19820 and ATSus_1_5G62530) or ((ATSus_1_CG10120 or ATSus_1_CG10160) and (ATSus_1_CG10130 or ATSus_1_CG10170) and AtCg00510 and AtCg00630 and AtCg01060 and (ATSus_1_1G12020 or ATSus_1_4G13070) and ATSus_1_1G17190 and ATSus_1_1G37070 and ATSus_1_1G37990 and (ATSus_1_1G47600 or ATSus_1_3G25340) and ATSus_1_1G50790 and ATSus_1_2G45710 and ATSus_1_4G19820 and ATSus_1_4G36070 and ATSus_1_5G62530) or ((ATSus_1_CG10120 or ATSus_1_CG10160) and (ATSus_1_CG10130 or ATSus_1_CG10170) and AtCg00510 and AtCg00630 and AtCg01060 and ATSus_1_1G17190 and ATSus_1_1G37070 and ATSus_1_1G37990 and (ATSus_1_1G47600 or ATSus_1_3G25340) and ATSus_1_1G50790 and ATSus_1_2G20060 and ATSus_1_2G45710 and (ATSus_1_1G12020 or ATSus_1_4G13070) and ATSus_1_4G19820 and ATSus_1_5G62530) or ((ATSus_1_CG10120 or ATSus_1_CG10160) and (ATSus_1_CG10130 or ATSus_1_CG10170) and AtCg00510 and AtCg00630 and AtCg01060 and (ATSus_1_1G12020 or ATSus_1_4G13070) and ATSus_1_1G17190 and ATSus_1_1G37070 and ATSus_1_1G37990 and ATSus_1_1G50790 and ATSus_1_2G45710 and (ATSus_1_1G47600 or ATSus_1_3G25340) and ATSus_1_4G19820 and ATSus_1_4G36070 and ATSus_1_5G62530) or ((ATSus_1_CG10120 or ATSus_1_CG10160) and (ATSus_1_CG10130 or ATSus_1_CG10170) and AtCg00510 and AtCg00630 and AtCg01060 and ATSus_1_1G17190 and ATSus_1_1G37070 and ATSus_1_1G37990 and ATSus_1_1G50790 and ATSus_1_2G20060 and ATSus_1_2G45710 and (ATSus_1_1G47600 or ATSus_1_3G25340) and (ATSus_1_1G12020 or ATSus_1_4G13070) and ATSus_1_4G19820 and ATSus_1_5G62530) or ((ATSus_1_CG10120 or ATSus_1_CG10160) and (ATSus_1_CG10130 or ATSus_1_CG10170) and AtCg00510 and AtCg00630 and AtCg01060 and ATSus_1_1G17190 and ATSus_1_1G37070 and ATSus_1_1G37990 and (ATSus_1_1G47600 or ATSus_1_3G25340) and ATSus_1_1G50790 and ATSus_1_2G45710 and (ATSus_1_1G12020 or ATSus_1_4G13070) and ATSus_1_4G19820 and ATSus_1_4G36070 and ATSus_1_5G62530) or ((ATSus_1_CG10120 or ATSus_1_CG10160) and (ATSus_1_CG10130 or ATSus_1_CG10170) and AtCg00510 and AtCg00630 and AtCg01060 and ATSus_1_1G17190 and ATSus_1_1G37070 and ATSus_1_1G37990 and ATSus_1_1G50790 and ATSus_1_2G45710 and (ATSus_1_1G47600 or ATSus_1_3G25340) and (ATSus_1_1G12020 or ATSus_1_4G13070) and ATSus_1_4G19820 and ATSus_1_4G36070 and ATSus_1_5G62530) | -
Ferredoxin:NADP+ oxidoreductase | NADP+ + H+, proton + 2 Reduced ferredoxin <-> NADPH + 2 Oxidized ferredoxin | chloroplast | 1.18.1.2 | ATSus_1_1G28590 and ATSus_1_5G64770 | -
ferredoxin---quinone oxidoreductase (H+-translocating); NDH-1L complex; 7.1.1.10 | 6 H+, proton [chloroplast] + 2 Reduced ferredoxin [chloroplast] + Plastoquinone-9 [chloroplast] -> 2 Oxidized ferredoxin [chloroplast] + Plastoquinol-9 [chloroplast] + 4 H+, proton [thylakoidLumen] | several | 7.1.1.- | ATSus_1_1G22950 or ATSus_1_1G24760 or ATSus_1_1G27430 or ATSus_1_1G62890 or ATSus_1_1G66750 or ATSus_1_2G38350 or ATSus_1_3G10500 or ATSus_1_3G25460 or ATSus_1_4G45150 or ATSus_1_4G46890 or ATSus_1_5G20900 or ATSus_1_5G56930 or ATSus_1_CG10180 or ATSus_1_CG10190 or ATSus_1_CG10200 or ATSus_1_CG10270 or ATSus_1_CG10280 or ATSus_1_CG10290 or ATSus_1_CG10810 | -

Genes: ATSus_1_1G28590, ATSus_1_5G64770, ATSus_1_4G13570, ATSus_1_CG10030, AtCg00130, AtCg00140, ATSus_1_CG10040, ATSus_1_CG10210, ATSus_1_CG10300, ATSus_1_CG10220, ATSus_1_CG10310, ATSus_1_CG10120, ATSus_1_CG10160, ATSus_1_CG10130, ATSus_1_CG10170, AtCg00510, AtCg00630, AtCg01060, ATSus_1_1G12020, ATSus_1_4G13070, ATSus_1_1G17190, ATSus_1_1G37070, ATSus_1_1G37990, ATSus_1_1G47600, ATSus_1_3G25340, ATSus_1_1G50790, ATSus_1_2G20060, ATSus_1_2G45710, ATSus_1_4G19820, ATSus_1_5G62530, ATSus_1_4G36070, ATSus_1_CG10020, AtCg00070, AtCg00080, AtCg00220, AtCg00270, ATSus_1_CG10100, ATSus_1_CG10140, AtCg00300, AtCg00550, AtCg00560, AtCg00570, AtCg00580, ATSus_1_CG10400, ATSus_1_CG10480, ATSus_1_CG10520, ATSus_1_CG10630, AtCg00690, AtCg00700, AtCg00710, ATSus_1_1G15530, ATSus_1_1G42670, ATSus_1_1G60050, ATSus_1_1G70790, ATSus_1_2G14060, ATSus_1_2G29660, ATSus_1_3G30300, ATSus_1_3G46670, ATSus_1_5G65130, ATSus_1_4G14130, ATSus_1_4G28400, ATSus_1_1G22950, ATSus_1_1G24760, ATSus_1_1G27430, ATSus_1_1G62890, ATSus_1_1G66750, ATSus_1_2G38350, ATSus_1_3G10500, ATSus_1_3G25460, ATSus_1_4G45150, ATSus_1_4G46890, ATSus_1_5G20900, ATSus_1_5G56930, ATSus_1_CG10180, ATSus_1_CG10190, ATSus_1_CG10200, ATSus_1_CG10270, ATSus_1_CG10280, ATSus_1_CG10290, ATSus_1_CG10810